Nostoc-punctiforme (paromita98/RECONSTRUCTION-OF-GENOME-SCALE-METABOLIC-MODEL): oleate biosynthesis III (cyanobacteria)
Organism: Nostoc punctiforme
17 reactions and 1 gene.

1. Acyl-CoA:2-acyl-sn-glycerol-3-phosphate O-acyltransferase, EC 2.3.1.51
   Acyl-CoA + 2-Acyl-sn-glycerol 3-phosphate -> H+ + CoA + 1,2-diacyl-sn-glycerol 3-phosphate  (cytosol)
   Genes: NC_010628_1_4930731_4930063

2. 1-tetradecanoyl-sn-glycerol 3-phosphate O-acyltransferase (n-C12:0), EC 2.3.1.51
   H+ + Dodecanoyl-ACP + 1-dodecanoyl-sn-glycerol 3-phosphate -> ACP + 1,2-didodecanoyl-sn-glycerol 3-phosphate  (cytosol)
   Genes: NC_010628_1_4930731_4930063

3. 1-tetradecanoyl-sn-glycerol 3-phosphate O-acyltransferase (n-C14:0), EC 2.3.1.51
   H+ + Myristoyl-ACP + 1-tetradecanoyl-sn-glycerol 3-phosphate <-> ACP + 1,2-ditetradecanoyl-sn-glycerol 3-phosphate  (cytosol)
   Genes: NC_010628_1_4930731_4930063

4. 1-tetradec-7-enoyl-sn-glycerol 3-phosphate O-acyltransferase (n-C14:1), EC 2.3.1.51
   Tetradecenoyl-ACP + 1-tetradec-7-enoyl-sn-glycerol 3-phosphate -> ACP + 1,2-ditetradec-7-enoyl-sn-glycerol 3-phosphate  (cytosol)
   Genes: NC_010628_1_4930731_4930063

5. 1-hexadecanoyl-sn-glycerol 3-phosphate O-acyltransferase (n-C16:0), EC 2.3.1.51
   Palmitoyl-ACP + 1-hexadecanoyl-sn-glycerol 3-phosphate -> ACP + 1,2-dihexadecanoyl-sn-glycerol 3-phosphate  (cytosol)
   Genes: NC_010628_1_4930731_4930063

6. 1-hexadec-7-enoyl-sn-glycerol 3-phosphate O-acyltransferase (n-C16:1), EC 2.3.1.51
   Hexadecenoyl-ACP + 1-hexadec-9-enoyl-sn-glycerol 3-phosphate -> ACP + 1,2-dihexadec-9-enoyl-sn-glycerol 3-phosphate  (cytosol)
   Genes: NC_010628_1_4930731_4930063

7. 1-octadecanoyl-sn-glycerol 3-phosphate O-acyltransferase (n-C18:0), EC 2.3.1.51
   H+ + Octadecanoyl-ACP + 1-octadecanoyl-sn-glycerol 3-phosphate -> ACP + 1,2-dioctadecanoyl-sn-glycerol 3-phosphate  (cytosol)
   Genes: NC_010628_1_4930731_4930063

8. 1-octadec-7-enoyl-sn-glycerol 3-phosphate O-acyltransferase (n-C18:1), EC 2.3.1.51
   Octadecenoyl-ACP + 1-octadec-11-enoyl-sn-glycerol 3-phosphate -> ACP + 1,2-dioctadec-11-enoyl-sn-glycerol 3-phosphate  (cytosol)
   Genes: NC_010628_1_4930731_4930063

9. palmitoyl-1-acylglycerol-3-phosphate O-acyltransferase, EC 2.3.1.51
   Palmitoyl-CoA + 1-hexadecanoyl-sn-glycerol 3-phosphate -> CoA + 1,2-dihexadecanoyl-sn-glycerol 3-phosphate  (cytosol)
   Genes: NC_010628_1_4930731_4930063

10. myristoyl-1-acylglycerol-3-phosphate O-acyltransferase, EC 2.3.1.51
   H+ + Myristoyl-CoA + 1-tetradecanoyl-sn-glycerol 3-phosphate -> CoA + 1,2-ditetradecanoyl-sn-glycerol 3-phosphate  (cytosol)
   Genes: NC_010628_1_4930731_4930063

11. stearoyl-1-acylglycerol-3-phosphate O-acyltransferase, EC 2.3.1.51
   H+ + strcoa + 1-octadecanoyl-sn-glycerol 3-phosphate -> CoA + 1,2-dioctadecanoyl-sn-glycerol 3-phosphate  (cytosol)
   Genes: NC_010628_1_4930731_4930063

12. isoheptadecanoyl-1-acylglycerol-3-phosphate O-acyltransferase, EC 2.3.1.51
   fa11coa + 1-isoheptadecanoyl-sn-glycerol 3-phosphate -> H+ + CoA + 1,2-diisoheptadecanoyl-sn-glycerol 3-phosphate  (cytosol)
   Genes: NC_010628_1_4930731_4930063

13. anteisoheptadecanoyl-1-acylglycerol-3-phosphate O-acyltransferase, EC 2.3.1.51
   fa12coa + 1-anteisoheptadecanoyl-sn-glycerol 3-phosphate -> H+ + CoA + 1,2-dianteisoheptadecanoyl-sn-glycerol 3-phosphate  (cytosol)
   Genes: NC_010628_1_4930731_4930063

14. isotetradecanoyl-1-acylglycerol-3-phosphate O-acyltransferase, EC 2.3.1.51
   fa1coa + 1-isotetradecanoyl-sn-glycerol 3-phosphate -> H+ + CoA + 1,2-diisotetradecanoyl-sn-glycerol 3-phosphate  (cytosol)
   Genes: NC_010628_1_4930731_4930063

15. isopentadecanoyl-1-acylglycerol-3-phosphate O-acyltransferase, EC 2.3.1.51
   fa3coa + 1-isopentadecanoyl-sn-glycerol 3-phosphate -> H+ + CoA + 1,2-diisopentadecanoyl-sn-glycerol 3-phosphate  (cytosol)
   Genes: NC_010628_1_4930731_4930063

16. anteisopentadecanoyl-1-acylglycerol-3-phosphate O-acyltransferase, EC 2.3.1.51
   fa4coa + 1-anteisopentadecanoyl-sn-glycerol 3-phosphate -> H+ + CoA + 1,2-dianteisopentadecanoyl-sn-glycerol 3-phosphate  (cytosol)
   Genes: NC_010628_1_4930731_4930063

17. isohexadecanoyl-1-acylglycerol-3-phosphate O-acyltransferase, EC 2.3.1.51
   fa6coa + 1-isohexadecanoyl-sn-glycerol 3-phosphate -> H+ + CoA + 1,2-diisohexadecanoyl-sn-glycerol 3-phosphate  (cytosol)
   Genes: NC_010628_1_4930731_4930063